Exchange and demand reactions in an organism or community that the file does not name
Subsystem of GCF_000203855.3_ASM20385v3_genomic (zimmmermann-kogadeeva-group/GEMsembler), a genome-scale metabolic model of an organism or community that the file does not name. It holds 188 reactions.

Boundary reactions, extracellular space, both ways: TRHL; H2O; Phosphate; D-Glucose; Mn2+; Zn2+; Sulfate; L-Leucine; L-Proline; Co2+; Xylose; L-Valine; Ni2+; L-Isoleucine; fe3; H+; Na+; Riboflavin; L-Phenylalanine; L-Serine; NH3; N-Acetyl-D-glucosamine; Ca2+; Cu2+; Fe2+; D-Fructose; K+; LACT; Melitose; L-Rhamnose; Sucrose; Cl-; Mg; O2; H2S; PAN.
Boundary reactions, extracellular space, leaves the system: Taurocholate; Taurine; Cholate; Glycochenodeoxycholate; Glycine; Chenodiol; Taurochenodeoxycholate; Glycocholate; L-Glutamate; Heme; L-Lysine; L-Aspartate; L-Arginine; L-Glutamine; Ornithine; Choline; Galactose; Putrescine; L-Histidine; L-Threonine; Maltose; L-Arabinose; Spermidine; H2S2O3; Thiamin; BET; Uracil; Uridine; XAN; Guanosine; L-Malate; Citrate; L-Alanine; L-Methionine; BIOT; L-Cysteine; L-Tyrosine; Pyruvate; Neu5Ac; Acetate; 2-Oxoglutarate; D-Alanine; Arsenite; L-Asparagine; Cd2+; CELB; Fumarate; GABA; GLUM; GLCN; Glycerol; L-Inositol; L-Lactate; Amylotriose; D-Mannose; D-Mannitol; Molybdate; Propionate; Puromycin; Salicin; Sorbitol; D-Serine; Succinate; L-Tryptophan; D-Galacturonate; Xanthosine; Butyrate; Ribitol; L-Fucose; Deoxyguanosine; D-Lactate; Deoxyuridine; Decanoate; ddca; Myristic acid; tetradecenoate; Palmitate; hexadecenoate; ocdca; octadecenoate; Hexanoate; octanoate; Hg2+; L-Idonate; kdo2-lipid a; Maltotetraose; D-Ribose; S-Adenosyl-L-methionine; Pb; 4-Hydroxyphenylacetate; D-Arabinose; CoA; Maltoheptaose; Maltodextrin; Benzoate; Xylitol; Itaconate; mql7; Menaquinone 7; methymenaquinol 7; methylmenaquinone 7; Arsenate; Stachyose; beta-Lactose; Lacto-N-biose; Folate; Maltotridecaose-e0; Maltooctaose-e0; Maltohexaose-e0; Maltoundecaose-e0; N-Acetyl-D-chondrosamine; (5beta,7alpha,12alpha)-7,12-dihydroxy-3-oxocholan-24-oate; (3beta,5beta,7alpha,12alpha)-3,7,12-trihydroxycholan-24-oate; Cellotetraose; Cellulose-e0; Xylan-b-1-4-e0; CO2; 5-Methylthio-D-ribose; Urea; (R)-1,2-Propanediol; 1,2-Propanediol; Acetaldehyde; HCN; DMSO; Methyl sulfide; Ethanol; Formaldehyde; D-Glyceraldehyde; H2O2; H2; indol; Nitrous oxide; NO; Propanal; (CH3)3NO; MTTL; Methane; CO; Methanol; N2; hn; n-Butanol; Acetone; 1,3-Propanediol; L-Lyxitol; Melibiose; Inosine; Glycolate; Adenosine; Cytidine.
Boundary reactions, cytosol, leaves the system: p-Cresol; Biomass.